One subsystem of AGORA2 Enterococcus faecalis B4008, a genome-scale metabolic model of Enterococcus faecalis B4008, version 2.01: 17 reactions and 23 genes.

1. acetaldehyde dehydrogenase (acetylating), EC 1.2.1.10
   Acetaldehyde + Coenzyme A + Nicotinamide adenine dinucleotide <-> Acetyl-CoA + proton + Nicotinamide adenine dinucleotide - reduced  (cytosol)
   Genes: SQ5_RS11145 or SQ5_RS07560
   MetaNetX MNXR353

2. Acetyl-CoA:carbon-dioxide ligase (ADP-forming), EC 6.4.1.2
   Acetyl-CoA + Carboxybiotin-carboxyl-carrier protein -> Holocarboxylase (biotin covalent bound to Lys residue of apoC) + Malonyl-CoA  (cytosol)
   Genes: SQ5_RS16665 and SQ5_RS16660
   MetaNetX MNXR48676

3. Pyruvate-flavodoxin oxidoreductase (EC 1.2.7.-), EC 1.2.7.1
   Acetyl-CoA + Carbon dioxide + Reduced ferredoxin <-> Coenzyme A + Oxidized ferredoxin + proton + Pyruvate  (cytosol)
   Genes: SQ5_RS15180 or SQ5_RS13695
   MetaNetX MNXR84837

4. pyruvate formate lyase, EC 2.3.1.54
   Coenzyme A + Pyruvate -> Acetyl-CoA + Formate  (cytosol)
   Genes: SQ5_RS11090 or SQ5_RS11085
   MetaNetX MNXR4175

5. phosphotransacetylase, EC 2.3.1.8
   Acetyl-CoA + hydrogenphosphate <-> Acetyl phosphate + Coenzyme A  (cytosol)
   Genes: SQ5_RS07805
   MetaNetX MNXR4502

6. acetate kinase, EC 2.7.2.1
   Acetate + ATP <-> Acetyl phosphate + ADP  (cytosol)
   Genes: SQ5_RS12820
   MetaNetX MNXR390

7. alcohol dehydrogenase (glycerol), EC 1.1.1.1
   D-Glyceraldehyde + proton + Nicotinamide adenine dinucleotide - reduced <-> Glycerol + Nicotinamide adenine dinucleotide  (cytosol)
   Genes: SQ5_RS11190 or SQ5_RS12085 or SQ5_RS07560
   MetaNetX MNXR68334

8. alcohol dehydrogenase (butanol), EC 1.1.1.-
   butanol + Nicotinamide adenine dinucleotide <-> Butanal + proton + Nicotinamide adenine dinucleotide - reduced  (cytosol)
   Genes: unknown gene and SQ5_RS04920
   MetaNetX MNXR15352

9. Dihydroxyacetone phosphotransferase, EC 2.7.1.121
   glycerone + Phosphoenolpyruvate -> Dihydroxyacetone phosphate + Pyruvate  (cytosol)
   Genes: SQ5_RS09875 or SQ5_RS09875 or SQ5_RS09885 or SQ5_RS09880
   MetaNetX MNXR1539

10. Methylglyoxal Synthase, EC 4.2.3.3
   Dihydroxyacetone phosphate -> methylglyoxal + hydrogenphosphate  (cytosol)
   Genes: SQ5_RS07755
   Rhea 17940; KEGG R01016; MetaNetX MNXR101551

11. Lactoylglutathione Lyase, EC 4.4.1.5
   Reduced glutathione + methylglyoxal -> (R)-S-lactoylglutathionate(1-)  (cytosol)
   Genes: SQ5_RS08800
   Rhea 19072; KEGG R02530; MetaNetX MNXR100355

12. Hydroxyacylglutathione Hydrolase, EC 3.1.2.6
   Water + (R)-S-lactoylglutathionate(1-) -> Reduced glutathione + proton + D-lactate  (cytosol)
   Genes: SQ5_RS14740
   Rhea 25248; KEGG R01736; MetaNetX MNXR100353

13. Lactaldehyde Dehydrogenase, EC 1.2.1.22
   Water + (S)-lactaldehyde + Nicotinamide adenine dinucleotide -> 2 proton + L-lactate + Nicotinamide adenine dinucleotide - reduced  (cytosol)
   Genes: SQ5_RS05200
   Rhea 14280; KEGG R01446; MetaNetX MNXR101018

14. L-Lactate dehydrogenase, irreversible
   2 Ferricytochrome c + L-lactate -> 2 Ferrocytochrome C + 2 proton + Pyruvate  (cytosol)
   Genes: SQ5_RS06345 or SQ5_RS05205

15. L-Lactate dehydrogenase (ubiquinone), EC 1.1.2.3
   L-lactate + Ubiquinone-8 -> Pyruvate + Ubiquinol-8  (cytosol)
   Genes: SQ5_RS06345 or SQ5_RS05205
   MetaNetX MNXR55668

16. L-Lactate dehydrogenase (menaquinone), EC 1.1.2.3
   L-lactate + Menaquinone 8 -> Menaquinol 8 + Pyruvate  (cytosol)
   Genes: SQ5_RS06345 or SQ5_RS05205
   MetaNetX MNXR69304

17. Malic Enzyme (NADP), EC 1.1.1.40
   L-malate + Nicotinamide adenine dinucleotide phosphate -> Carbon dioxide + Nicotinamide adenine dinucleotide phosphate - reduced + Pyruvate  (cytosol)
   Genes: SQ5_RS09125
   Rhea 18256; KEGG R00216; MetaNetX MNXR101443

Subsystem: Pyruvate metabolism